Cardiolipin Biosynthesis CL(i-12:0/i-12:0/13:0/i-22:0) (SMP0375833)

Organism: Homo sapiens
Category: Metabolite Pathway / Metabolic

Description
Cardiolipin (CL) is an important component of the inner mitochondrial membrane where it constitutes about 20% of the total lipid composition. It is essential for the optimal function of numerous enzymes that are involved in mitochondrial energy metabolism (Wikipedia). Cardiolipin biosynthesis occurs mainly in the mitochondria, but there also exists an alternative synthesis route for CDP-diacylglycerol that takes place in the endoplasmic reticulum. This second route may supplement this pathway. All membrane-localized enzymes are coloured dark green in the image. First, dihydroxyacetone phosphate (or glycerone phosphate) from glycolysis is used by the cytosolic enzyme glycerol-3-phosphate dehydrogenase [NAD(+)] to synthesize sn-glycerol 3-phosphate. Second, the mitochondrial outer membrane enzyme glycerol-3-phosphate acyltransferase esterifies an acyl-group to the sn-1 position of sn-glycerol 3-phosphate to form 1-acyl-sn-glycerol 3-phosphate (lysophosphatidic acid or LPA). Third, the enzyme 1-acyl-sn-glycerol-3-phosphate acyltransferase converts LPA into phosphatidic acid (PA or 1,2-diacyl-sn-glycerol 3-phosphate) by esterifying an acyl-group to the sn-2 position of the glycerol backbone. PA is then transferred to the inner mitochondrial membrane to continue cardiolipin synthesis. Fourth, magnesium-dependent phosphatidate cytidylyltransferase catalyzes the conversion of PA into CDP-diacylglycerol. Fifth, CDP-diacylglycerol--glycerol-3-phosphate 3-phosphatidyltransferase synthesizes phosphatidylglycerophosphate (PGP). Sixth, phosphatidylglycerophosphatase and protein-tyrosine phosphatase dephosphorylates PGP to form phosphatidylglycerol (PG). Last, cardiolipin synthase catalyzes the synthesis of cardiolipin by transferring a phosphatidyl group from a second CDP-diacylglycerol to PG. It requires a divalent metal cation cofactor.

Proteins
Glycerol-3-phosphate dehydrogenase [NAD(+)], cytoplasmic (GPD1, P21695); 1-Acyl-sn-glycerol-3-phosphate acyltransferase epsilon (AGPAT5, Q9NUQ2); Phosphatidate cytidylyltransferase 2 (CDS2, O95674); CDP-diacylglycerol--glycerol-3-phosphate 3-phosphatidyltransferase, mitochondrial (PGS1, Q32NB8); Phosphatidylglycerophosphatase and protein-tyrosine phosphatase 1 (PTPMT1, Q8WUK0); Cardiolipin synthase (CRLS1, Q9UJA2); Glycerol-3-phosphate acyltransferase

Genes in the diagram
GPAM

Metabolites
CDP-DG(i-12:0/i-12:0); Coenzyme A; Cytidine monophosphate; Cytidine triphosphate; Dihydroxyacetone phosphate; Glycerol 3-phosphate; Hydrogen Ion; Isododecanoyl-CoA; LysoPA(i-12:0/0:0); NAD; NADH; PA(i-12:0/i-12:0); PG(16:0/16:0); PGP(i-12:0/i-12:0); Phosphate; Pyrophosphate; Water

Reactions among these elements
1. Dihydroxyacetone phosphate + NADH => Glycerol 3-phosphate + NAD; catalyst: Glycerol-3-phosphate dehydrogenase [NAD(+)], cytoplasmic (GPD1)
2. Isododecanoyl-CoA + Glycerol 3-phosphate => Coenzyme A + LysoPA(i-12:0/0:0); catalyst: Glycerol-3-phosphate acyltransferase (GPAM)
3. LysoPA(i-12:0/0:0) + Isododecanoyl-CoA => PA(i-12:0/i-12:0) + Coenzyme A; catalyst: 1-Acyl-sn-glycerol-3-phosphate acyltransferase epsilon (AGPAT5)
4. Cytidine triphosphate + PA(i-12:0/i-12:0) => Pyrophosphate + CDP-DG(i-12:0/i-12:0); catalyst: Phosphatidate cytidylyltransferase 2 (CDS2)
5. CDP-DG(i-12:0/i-12:0) + Glycerol 3-phosphate => PGP(i-12:0/i-12:0) + Cytidine monophosphate; catalyst: CDP-diacylglycerol--glycerol-3-phosphate 3-phosphatidyltransferase, mitochondrial (PGS1)

References
PMID 16678169, PMID 21173190, PMID 22409430, PMID 18238778, PMID 16460752, PMID 24549054, PMID 7772607, PMID 14702039, PMID 17974005